Cardiolipin Biosynthesis CL(18:2(9Z,12Z)/22:5(4Z,7Z,10Z,13Z,16Z)/18:1(9Z)/20:4(5Z,8Z,11Z,14Z)) (SMP0218559)

Organism: Homo sapiens
Category: Metabolic

Description:
Cardiolipin (CL) is an important component of the inner mitochondrial membrane where it constitutes about 20% of the total lipid composition. It is essential for the optimal function of numerous enzymes that are involved in mitochondrial energy metabolism (Wikipedia). Cardiolipin biosynthesis occurs mainly in the mitochondria, but there also exists an alternative synthesis route for CDP-diacylglycerol that takes place in the endoplasmic reticulum. This second route may supplement this pathway. All membrane-localized enzymes are coloured dark green in the image. First, dihydroxyacetone phosphate (or glycerone phosphate) from glycolysis is used by the cytosolic enzyme glycerol-3-phosphate dehydrogenase [NAD(+)] to synthesize sn-glycerol 3-phosphate. Second, the mitochondrial outer membrane enzyme glycerol-3-phosphate acyltransferase esterifies an acyl-group to the sn-1 position of sn-glycerol 3-phosphate to form 1-acyl-sn-glycerol 3-phosphate (lysophosphatidic acid or LPA). Third, the enzyme 1-acyl-sn-glycerol-3-phosphate acyltransferase converts LPA into phosphatidic acid (PA or 1,2-diacyl-sn-glycerol 3-phosphate) by esterifying an acyl-group to the sn-2 position of the glycerol backbone. PA is then transferred to the inner mitochondrial membrane to continue cardiolipin synthesis. Fourth, magnesium-dependent phosphatidate cytidylyltransferase catalyzes the conversion of PA into CDP-diacylglycerol. Fifth, CDP-diacylglycerol--glycerol-3-phosphate 3-phosphatidyltransferase synthesizes phosphatidylglycerophosphate (PGP). Sixth, phosphatidylglycerophosphatase and protein-tyrosine phosphatase dephosphorylates PGP to form phosphatidylglycerol (PG). Last, cardiolipin synthase catalyzes the synthesis of cardiolipin by transferring a phosphatidyl group from a second CDP-diacylglycerol to PG. It requires a divalent metal cation cofactor.

References:
PMID 16678169, PMID 21173190, PMID 22409430, PMID 18238778, PMID 16460752, PMID 24549054, PMID 7772607, PMID 14702039, PMID 17974005